Beta oxidation of di-unsaturated fatty acids (n-6) (mitochondrial) in Homo sapiens
Subsystem of MCF7model (SysBioChalmers/EnzymeConstrained_humanModels), a genome-scale metabolic model of Homo sapiens. It holds 19 reactions and 14 genes.

1. HMR_3275, EC 1.3.8.7, 1.3.8.8, 1.3.8.9, 1.3.99.-
   FAD + linoleoyl-CoA -> FADH2 + trans,cis,cis-2,9,12-octadecatrienoyl-CoA  (mitochondria)
   Genes: ACADVL or ACADM or ACAD9

2. HMR_3277, EC 4.2.1.17
   H2O + trans,cis,cis-2,9,12-octadecatrienoyl-CoA -> (3S)-3-hydroxylinoleoyl-CoA  (mitochondria)
   Genes: HADHA or ECHS1

3. HMR_3278, EC 1.1.1.35, 1.1.1.211
   (3S)-3-hydroxylinoleoyl-CoA + NAD+ -> 3-oxolinoleoyl-CoA + H+ + NADH  (mitochondria)
   Genes: HSD17B10 or HADHA or HADH

4. HMR_3279, EC 2.3.1.16, 1.1.1.211
   3-oxolinoleoyl-CoA + CoA -> acetyl-CoA + cis,cis-palmito-7,10-dienoyl-CoA  (mitochondria)
   Genes: HADHA or HADHB or ACAA2

5. HMR_3280, EC 1.3.8.7, 1.3.8.8, 1.3.8.9, 1.3.99.-
   cis,cis-palmito-7,10-dienoyl-CoA + FAD -> FADH2 + trans,cis,cis-2,7,10-hexadecatrienoyl-CoA  (mitochondria)
   Genes: ACADVL or ACADM or ACAD9

6. HMR_3281, EC 4.2.1.17
   H2O + trans,cis,cis-2,7,10-hexadecatrienoyl-CoA -> (3S)-3-hydroxy-cis,cis-palmito-7,10-dienoyl-CoA  (mitochondria)
   Genes: HADHA or ECHS1

7. HMR_3282, EC 1.1.1.35, 1.1.1.211
   (3S)-3-hydroxy-cis,cis-palmito-7,10-dienoyl-CoA + NAD+ -> 3-oxo-cis,cis-7,10-hexadecadienoyl-CoA + H+ + NADH  (mitochondria)
   Genes: HSD17B10 or HADHA or HADH

8. HMR_3283, EC 2.3.1.16, 1.1.1.211
   3-oxo-cis,cis-7,10-hexadecadienoyl-CoA + CoA -> acetyl-CoA + cis,cis-myristo-5,8-dienoyl-CoA  (mitochondria)
   Genes: HADHA or HADHB or ACAA2

9. HMR_3284, EC 1.3.8.7, 1.3.8.8, 1.3.8.9, 1.3.99.-
   cis,cis-myristo-5,8-dienoyl-CoA + FAD -> FADH2 + trans-2-cis,cis-5,8-tetradecatrienoyl-CoA  (mitochondria)
   Genes: ACADVL or ACADM or ACAD9

10. HMR_3285, EC 4.2.1.17
   H2O + trans-2-cis,cis-5,8-tetradecatrienoyl-CoA -> 3(S)-hydroxy-(5Z,8Z)-tetradecadienoyl-CoA  (mitochondria)
   Genes: HADHA or ECHS1

11. HMR_3286, EC 1.1.1.35, 1.1.1.211
   3(S)-hydroxy-(5Z,8Z)-tetradecadienoyl-CoA + NAD+ -> 3-oxo-cis,cis-5,8-tetradecadienoyl-CoA + H+ + NADH  (mitochondria)
   Genes: HSD17B10 or HADHA or HADH

12. HMR_3287, EC 2.3.1.16, 1.1.1.211
   3-oxo-cis,cis-5,8-tetradecadienoyl-CoA + CoA -> acetyl-CoA + cis,cis-3,6-dodecadienoyl-CoA  (mitochondria)
   Genes: HADHA or HADHB or ACAA2

13. HMR_3288, EC 5.3.3.8, 5.3.3.-
   cis,cis-3,6-dodecadienoyl-CoA + FAD -> FADH2 + trans,cis-lauro-2,6-dienoyl-CoA  (mitochondria)
   Genes: ECH1 or ECI1 or ECI2

14. HMR_3290, EC 4.2.1.17
   H2O + trans,cis-lauro-2,6-dienoyl-CoA -> (3S)-3-hydroxydodec-cis-6-enoyl-CoA  (mitochondria)
   Genes: HADHA or ECHS1

15. HMR_3292, EC 1.1.1.35, 1.1.1.211
   (3S)-3-hydroxydodec-cis-6-enoyl-CoA + NAD+ -> 3-oxolaur-6-cis-enoyl-CoA + H+ + NADH  (mitochondria)
   Genes: HSD17B10 or HADHA or HADH

16. HMR_3293, EC 2.3.1.16, 1.1.1.211
   3-oxolaur-6-cis-enoyl-CoA + CoA -> 4-cis-decenoyl-CoA + acetyl-CoA  (mitochondria)
   Genes: HADHA or HADHB or ACAA2

17. HMR_3294, EC 1.3.8.7, 1.3.8.8, 1.3.8.9, 1.3.99.-
   4-cis-decenoyl-CoA + FAD -> 2-trans-4-cis-decadienoyl-CoA + FADH2  (mitochondria)
   Genes: ACADVL or ACADM or ACAD9

18. 2, 4-Dienoyl Coenzyme A Reductase (NADPH), EC 1.3.1.34
   2-trans-4-cis-decadienoyl-CoA + NAD+ -> H+ + NADH + trans-3-decenoyl-CoA  (mitochondria)
   Genes: DECR1 or DECR2

19. HMR_3298, EC 5.3.3.8
   (2E)-decenoyl-CoA <-> trans-3-decenoyl-CoA  (mitochondria)
   Genes: ECI1 or ECI2

Genes: ACADVL, ACADM, ACAD9, HADHA, ECHS1, HSD17B10, HADH, HADHB, ACAA2, ECH1, ECI1, ECI2, DECR1, DECR2